A KEGG organism pathway
Organism: Salmonella enterica subsp. enterica serovar Agona SL483 (Prokaryotes > Bacteria > Enterobacteria > Salmonella)
Derived from the reference map by orthology, which does not show that the pathway is active here.

Reactions:
Succinate + Quinone => Fumarate + Hydroquinone. Quinone + Succinate <=> Hydroquinone + Fumarate (R02164, EC 1.3.5.1). Catalysed by succinate dehydrogenase flavoprotein subunit: sdhA (SeAg_B0767); succinate dehydrogenase iron-sulfur subunit: SeAg_B0768; succinate dehydrogenase cytochrome b subunit: sdhC (SeAg_B0765); succinate dehydrogenase membrane anchor subunit: sdhD (SeAg_B0766); succinate dehydrogenase flavoprotein subunit: frdA (SeAg_B4621); succinate dehydrogenase iron-sulfur subunit: frdB (SeAg_B4620); succinate dehydrogenase subunit C: frdC (SeAg_B4619); succinate dehydrogenase subunit D: SeAg_B4618.
Ubiquinone + NADH + H+ => Ubiquinol + NAD+. Ubiquinone + NADH + H+ + 4 H+ <=> Ubiquinol + NAD+ + 4 H+ (R11945, EC 7.1.1.2). Catalysed by NADH-quinone oxidoreductase subunit A: nuoA (SeAg_B2467); NADH-quinone oxidoreductase subunit B: SeAg_B2466; NADH-quinone oxidoreductase subunit E: nuoE (SeAg_B2464); NADH-quinone oxidoreductase subunit F: nuoF (SeAg_B2463); NADH-quinone oxidoreductase subunit G: nuoG (SeAg_B2462); NADH-quinone oxidoreductase subunit H: nuoH (SeAg_B2461); NADH-quinone oxidoreductase subunit I: nuoI (SeAg_B2460); NADH-quinone oxidoreductase subunit J: nuoJ (SeAg_B2459); NADH-quinone oxidoreductase subunit K: nuoK (SeAg_B2458); NADH-quinone oxidoreductase subunit L: nuoL (SeAg_B2457); NADH-quinone oxidoreductase subunit M: nuoM (SeAg_B2456); NADH-quinone oxidoreductase subunit N: nuoN (SeAg_B2455); NADH-quinone oxidoreductase subunit C/D: nuoC (SeAg_B2465).

Other genes on the map:
ndh (SeAg_B1974): NADH dehydrogenase [K03885; EC 1.6.5.9]
cyoE (SeAg_B0478): protoheme IX farnesyltransferase [K02257; EC 2.5.1.141]
cyoD (SeAg_B0479): cytochrome o ubiquinol oxidase, subunit IV [K02300]
cyoC (SeAg_B0480): cytochrome o ubiquinol oxidase, subunit III [K02299]
cyoB (SeAg_B0481): cytochrome o ubiquinol oxidase, subunit I [K02298; EC 7.1.1.3]
cyoA (SeAg_B0482): ubiquinol oxidase, subunit II [K02297; EC 7.1.1.3]
cioA (SeAg_B0394): cyanide-insensitive oxidase CioA [K00425; EC 7.1.1.7]
cydA (SeAg_B0776): cytochrome d ubiquinol oxidase, subunit I [K00425; EC 7.1.1.7]
cydA (SeAg_B1342): cytochrome d ubiquinol oxidase, subunit I [K00425; EC 7.1.1.7]
cydB (SeAg_B0395): cytochrome [K00426; EC 7.1.1.7]
ubiquinol: oxidase, subunit II [K00426; EC 7.1.1.7]
cydB1 (SeAg_B0777): cytochrome d ubiquinol oxidase, subunit II [K00426; EC 7.1.1.7]
cydB (SeAg_B1341): cytochrome [K00426; EC 7.1.1.7]
SeAg_B0778: cyd operon protein YbgT [K00424; EC 7.1.1.7]
atpA (SeAg_B4092): ATP synthase F1, alpha subunit [K02111; EC 7.1.2.2, 7.2.2.1]
atpD (SeAg_B4090): ATP synthase F1, beta subunit [K02112; EC 7.1.2.2, 7.2.2.1]
atpG (SeAg_B4091): ATP synthase F1, gamma subunit [K02115]
atpH (SeAg_B4093): ATP synthase F1, delta subunit [K02113]
atpC (SeAg_B4089): ATP synthase F1, epsilon subunit [K02114]
atpB (SeAg_B4096): ATP synthase F0, [K02108]
atpF (SeAg_B4094): ATP synthase F0, [K02109]
atpE (SeAg_B4095): ATP synthase F0, [K02110]

Compounds on the reference map, across all species:
H2O; ATP; NAD+; NADH; Oxygen; ADP; Orthophosphate; Diphosphate; Succinate; H+; Fumarate; Triphosphate

The pathway described above: Oxidative phosphorylation - Salmonella enterica subsp. enterica serovar Agona SL483
KEGG pathway sea00190
Class: Metabolism > Energy metabolism

Modules complete in this genome:
Fumarate reductase, prokaryotes (M00150)
Cytochrome bd ubiquinol oxidase (M00153)
NADH:quinone oxidoreductase, prokaryotes (M00144)
Succinate dehydrogenase, prokaryotes (M00149)
Cytochrome o ubiquinol oxidase (M00417)
F-type ATPase, prokaryotes and chloroplasts (M00157)
